Cardiolipin Biosynthesis CL(8:0/11:0/i-20:0/i-20:0) (SMP0226965)

Organism: Homo sapiens
Category: Metabolite Pathway / Metabolic

Summary
Cardiolipin (CL) is an important component of the inner mitochondrial membrane where it constitutes about 20% of the total lipid composition. It is essential for the optimal function of numerous enzymes that are involved in mitochondrial energy metabolism (Wikipedia). Cardiolipin biosynthesis occurs mainly in the mitochondria, but there also exists an alternative synthesis route for CDP-diacylglycerol that takes place in the endoplasmic reticulum. This second route may supplement this pathway. All membrane-localized enzymes are coloured dark green in the image. First, dihydroxyacetone phosphate (or glycerone phosphate) from glycolysis is used by the cytosolic enzyme glycerol-3-phosphate dehydrogenase [NAD(+)] to synthesize sn-glycerol 3-phosphate. Second, the mitochondrial outer membrane enzyme glycerol-3-phosphate acyltransferase esterifies an acyl-group to the sn-1 position of sn-glycerol 3-phosphate to form 1-acyl-sn-glycerol 3-phosphate (lysophosphatidic acid or LPA). Third, the enzyme 1-acyl-sn-glycerol-3-phosphate acyltransferase converts LPA into phosphatidic acid (PA or 1,2-diacyl-sn-glycerol 3-phosphate) by esterifying an acyl-group to the sn-2 position of the glycerol backbone. PA is then transferred to the inner mitochondrial membrane to continue cardiolipin synthesis. Fourth, magnesium-dependent phosphatidate cytidylyltransferase catalyzes the conversion of PA into CDP-diacylglycerol. Fifth, CDP-diacylglycerol--glycerol-3-phosphate 3-phosphatidyltransferase synthesizes phosphatidylglycerophosphate (PGP). Sixth, phosphatidylglycerophosphatase and protein-tyrosine phosphatase dephosphorylates PGP to form phosphatidylglycerol (PG). Last, cardiolipin synthase catalyzes the synthesis of cardiolipin by transferring a phosphatidyl group from a second CDP-diacylglycerol to PG. It requires a divalent metal cation cofactor.

Reactions among these elements
1. Dihydroxyacetone phosphate + NADH => Glycerol 3-phosphate + NAD; catalysed by Glycerol-3-phosphate dehydrogenase [NAD(+)], cytoplasmic (GPD1)
2. Octanoyl-CoA + Glycerol 3-phosphate => Coenzyme A + LysoPA(8:0/0:0); catalysed by Glycerol-3-phosphate acyltransferase (GPAM)

Proteins
Glycerol-3-phosphate dehydrogenase [NAD(+)], cytoplasmic (GPD1, P21695); 1-Acyl-sn-glycerol-3-phosphate acyltransferase epsilon (AGPAT5, Q9NUQ2); Phosphatidate cytidylyltransferase 2 (CDS2, O95674); CDP-diacylglycerol--glycerol-3-phosphate 3-phosphatidyltransferase, mitochondrial (PGS1, Q32NB8); Phosphatidylglycerophosphatase and protein-tyrosine phosphatase 1 (PTPMT1, Q8WUK0); Cardiolipin synthase (CRLS1, Q9UJA2); Glycerol-3-phosphate acyltransferase

Genes in the diagram
GPAM

Metabolites
CDP-DG(i-20:0/i-20:0); Coenzyme A; Cytidine monophosphate; Cytidine triphosphate; Dihydroxyacetone phosphate; Glycerol 3-phosphate; Hydrogen Ion; LysoPA(8:0/0:0); NAD; NADH; Octanoyl-CoA; PG(16:0/16:0); Phosphate; Pyrophosphate; Undecanoyl-CoA; Water

References
PMID 16678169, PMID 21173190, PMID 22409430, PMID 18238778, PMID 24549054, PMID 7772607, PMID 14702039, PMID 17974005